Tetrahydrobiopterin metabolism in Escherichia coli O104 H4 str 11 4623
Subsystem of AGORA2 Escherichia coli O104 H4 str 11 4623, a genome-scale metabolic model of Escherichia coli O104 H4 str 11 4623, version 2.01. It holds 3 reactions and 2 genes.

1. 6, 7-Dihydropteridine Reductase, EC 1.5.1.34
   6,7-dihydrobiopterin + H+ + NADH => NAD+ + 5,6,7,8-tetrahydrobiopterin  (cytosol)
   Genes: EUJG_RS03355
   MetaNetX MNXR97436

2. GTP Cyclohydrolase I, EC 3.5.4.16
   GTP + H2O => 7,8-dihydroneopterin 3-triphosphate(4-) + Formate + H+  (cytosol)
   Genes: 1068616.3.1514_1.peg
   Rhea 17476; KEGG R00424; MetaNetX MNXR100453

3. NADPH:6, 7-Dihydropteridine Oxidoreductase Ec:1.5.1.34
   6,7-dihydrobiopterin + H+ + NADPH => NADP+ + 5,6,7,8-tetrahydrobiopterin  (cytosol)
   Genes: EUJG_RS03355
   MetaNetX MNXR105334

Genes: EUJG_RS03355, 1068616.3.1514_1.peg